SRR9275513.asm1 (Gibbons-Lab/2021_microbiome_course_data): Alternate Carbon Metabolism
Organism: an organism or community that the file does not name
104 reactions and 108 genes.
The model file names no subsystems; reactions are grouped by the subsystem or pathway that their identifiers have in BiGG, VMH, KEGG or MetaCyc, so a group may be only a fragment of its pathway.

1. S-Propane-1,2-diol facilitated transport (12PPDt)
   (S)-Propane-1,2-diol [extracellular space] ⇌ (S)-Propane-1,2-diol [cytosol]
   Genes: k141_33_28

2. Lacaldehyde reductase (S-propane-1,2-diol forming) (LCARS), EC 1.1.1.77
   H+ + L-Lactaldehyde + Nicotinamide adenine dinucleotide - reduced ⇌ (S)-Propane-1,2-diol + Nicotinamide adenine dinucleotide  (cytosol)
   Genes: k141_146_43 or k141_146_51 or k141_159_22 or k141_51_130 or k141_73_21

3. 2-dehydro-3-deoxy-D-arabinonate Aldolase (2DDARAA)
   2-dehydro-3-deoxy-D-arabinonate ⇌ Glycolaldehyde + Pyruvate  (cytosol)
   Genes: k141_150_8

4. 2-dehydro-D-gluconate reductase (NADH) (2DGLCNRx)
   2-Dehydro-D-gluconate + H+ + Nicotinamide adenine dinucleotide - reduced → D-Gluconate + Nicotinamide adenine dinucleotide  (cytosol)
   Genes: k141_21_3

5. Gluconokinase (GNK), EC 2.7.1.12
   ATP + D-Gluconate → 6-Phospho-D-gluconate + ADP + H+  (cytosol)
   Genes: k141_112_5 or k141_89_19

6. Phosphogluconate phosphatase (GNP)
   6-Phospho-D-gluconate + H2O → D-Gluconate + Phosphate  (cytosol)
   Genes: k141_101_56 or k141_18_32

7. 2-dehydro-D-gluconate reductase (NADPH) (2DGLCNRy), EC 1.1.1.215
   2-Dehydro-D-gluconate + H+ + Nicotinamide adenine dinucleotide phosphate - reduced → D-Gluconate + Nicotinamide adenine dinucleotide phosphate  (cytosol)
   Genes: k141_21_3

8. Alpha-amylase (periplasm) (AAMYLpp)
   1,4-alpha-D-glucan → Maltohexaose  (periplasm)
   Genes: k141_18_12 or k141_28_1

9. Arbutin 6-phosphate glucohydrolase (AB6PGH), EC 3.2.1.86
   Arbutin 6-phosphate + H2O → D-Glucose 6-phosphate + Hydroquinone  (cytosol)
   Genes: k141_100_26

10. Phosphoglucomutase (PGMT), EC 5.4.2.2, 5.4.2.5, 5.4.2.8
   D-Glucose 1-phosphate ⇌ D-Glucose 6-phosphate  (cytosol)
   Genes: k141_101_56 or k141_150_5 or k141_18_32 or k141_42_14 or k141_49_22

11. N-acetylmuramate 6-phosphate hydrolase (ACM6PH), EC 4.2.1.126
   N-acetylmuramate 6-phosphate + H2O → N-Acetyl-D-glucosamine 6-phosphate + D-Lactate  (cytosol)

12. N-acetylglucosamine-6-phosphate deacetylase (AGDC), EC 3.5.1.25
   N-Acetyl-D-glucosamine 6-phosphate + H2O → Acetate + D-Glucosamine 6-phosphate  (cytosol)
   Genes: k141_100_14 or k141_101_33

13. Glucosamine-6-phosphate deaminase (G6PDA), EC 3.5.99.6
   D-Glucosamine 6-phosphate + H2O → D-Fructose 6-phosphate + Ammonium  (cytosol)
   Genes: k141_101_34

14. D-fructose 6-phosphate phosphatase (F6PP)
   D-Fructose 6-phosphate + H2O → D-Fructose + Phosphate  (cytosol)
   Genes: k141_118_17 or k141_18_32 or k141_79_59 or k141_84_77

15. Hexokinase (D-fructose:ATP) (HEX7), EC 2.7.1.1, 2.7.1.4
   ATP + D-Fructose → ADP + D-Fructose 6-phosphate + H+  (cytosol)
   Genes: k141_101_36 or k141_129_1 or k141_82_70

16. Mannitol-1-phosphate 5-dehydrogenase (M1PD), EC 1.1.1.17
   D-Mannitol 1-phosphate + Nicotinamide adenine dinucleotide ⇌ D-Fructose 6-phosphate + H+ + Nicotinamide adenine dinucleotide - reduced  (cytosol)

17. Mannose-6-phosphate isomerase (MAN6PI), EC 5.3.1.8
   D-Mannose 6-phosphate ⇌ D-Fructose 6-phosphate  (cytosol)
   Genes: k141_51_32 or k141_67_69

18. Sorbitol-6-phosphate dehydrogenase (SBTPD), EC 1.1.1.140
   Nicotinamide adenine dinucleotide + D-Sorbitol 6-phosphate ⇌ D-Fructose 6-phosphate + H+ + Nicotinamide adenine dinucleotide - reduced  (cytosol)

19. Xylose isomerase (XYLI2), EC 5.3.1.5
   D-Glucose ⇌ D-Fructose  (cytosol)
   Genes: k141_159_2 or k141_73_2

20. N-acetylmannosamine 6-phosphate epimerase (AMANAPEr), EC 5.1.3.9
   N-Acetyl-D-mannosamine 6-phosphate ⇌ N-Acetyl-D-glucosamine 6-phosphate  (cytosol)

21. Adenosine hydrolase (ADNUC), EC 3.2.2.1, 3.2.2.7, 3.2.2.8
   Adenosine + H2O → Adenine + D-Ribose  (cytosol)
   Genes: k141_146_52 or k141_36_1

22. Ribokinase (RBK), EC 2.7.1.15
   ATP + D-Ribose → ADP + H+ + Alpha-D-Ribose 5-phosphate  (cytosol)
   Genes: k141_129_1 or k141_33_21

23. Phosphopentomutase (PPM), EC 5.4.2.2, 5.4.2.7
   Alpha-D-Ribose 1-phosphate ⇌ Alpha-D-Ribose 5-phosphate  (cytosol)
   Genes: k141_150_5 or k141_42_14 or k141_49_22 or k141_54_19

24. Ribose 5-phosphate phosphatase (R5PP)
   H2O + Alpha-D-Ribose 5-phosphate → Phosphate + D-Ribose  (cytosol)
   Genes: k141_118_17 or k141_18_32 or k141_79_59 or k141_84_77

25. Alcohol dehydrogenase (methanol) (ALCD1), EC 1.1.1.244
   Methanol + Nicotinamide adenine dinucleotide ⇌ Formaldehyde + H+ + Nicotinamide adenine dinucleotide - reduced  (cytosol)
   Genes: k141_146_43 or k141_159_22 or k141_51_130

26. Alcohol dehydrogenase (glycerol) (ALCD19), EC 1.1.1.21, 1.1.1.72
   D-Glyceraldehyde + H+ + Nicotinamide adenine dinucleotide - reduced ⇌ Glycerol + Nicotinamide adenine dinucleotide  (cytosol)
   Genes: k141_146_51 or k141_159_22 or k141_161_16 or k141_164_15 or k141_51_130 or k141_73_21

27. Alcohol dehydrogenase (butanol) (ALCD4), EC 1.1.1.-
   Butanol + Nicotinamide adenine dinucleotide ⇌ Butanal + H+ + Nicotinamide adenine dinucleotide - reduced  (cytosol)
   Genes: k141_159_22 or k141_164_15

28. Aldehyde dehydrogenase (butanal, NAD) (ALDD4)
   Butanal + H2O + Nicotinamide adenine dinucleotide → Butyrate (n-C4:0) + 2 H+ + Nicotinamide adenine dinucleotide - reduced  (cytosol)

29. Aldehyde dehydrogenase (phenylacetaldehyde, NAD) (ALDD19xr), EC 1.2.1.39, 1.2.1.5
   H2O + Nicotinamide adenine dinucleotide + Phenylacetaldehyde ⇌ 2 H+ + Nicotinamide adenine dinucleotide - reduced + Phenylacetic acid  (cytosol)

30. N-acetyl-D-mannosamine kinase (AMANK), EC 2.7.1.60
   N-Acetyl-D-mannosamine + ATP → N-Acetyl-D-mannosamine 6-phosphate + ADP + H+  (cytosol)
   Genes: k141_75_38 or k141_84_102 or k141_84_95

31. L-arabinose isomerase (ARAI), EC 5.3.1.4, 5.3.1.5
   L-Arabinose ⇌ L-Ribulose  (cytosol)
   Genes: k141_130_23 or k141_89_21

32. L-ribulokinase (L-ribulose) (RBK_L1), EC 2.7.1.16
   ATP + L-Ribulose → ADP + H+ + L-Ribulose 5-phosphate  (cytosol)
   Genes: k141_130_21

33. L-ribulose-phosphate 4-epimerase (RBP4E), EC 5.1.3.4
   L-Ribulose 5-phosphate ⇌ D-Xylulose 5-phosphate  (cytosol)
   Genes: k141_67_110 or k141_89_20

34. L-ascorbate 6-phosphate lactonase (ASCBPL), EC 3.1.1.-
   L-ascorbate-6-phosphate + H2O → 3-keto-L-gulonate-6-phosphate + H+  (cytosol)

35. 3-keto-L-gulonate 6-phosphate decarboxylase (KG6PDC), EC 4.1.1.85
   3-keto-L-gulonate-6-phosphate + H+ → CO2 + L-Xylulose 5-phosphate  (cytosol)

36. L-xylulose 5-phosphate 3-epimerase (X5PL3E), EC 5.-.-.-, 5.1.3.22
   L-Xylulose 5-phosphate → L-Ribulose 5-phosphate  (cytosol)
   Genes: k141_40_2

37. 6-phospho-beta-glucosidase (BGLA1)
   6-Phospho-beta-D-glucosyl-(1,4)-D-glucose + H2O → D-Glucose 6-phosphate + D-Glucose  (cytosol)
   Genes: k141_100_26

38. 3,5-cyclic-nucleotide phosphodiesterase (CDGUNPD)
   Cyclic diguanosine monophosphate + H2O → 5-Phosphoguanylyl(3->5)guanosine + H+  (cytosol)
   Genes: k141_108_37 or k141_130_37 or k141_159_23 or k141_73_22

39. Cytidine hydrolase (CYTDH), EC 3.2.2.3, 3.2.2.8
   Cytidine + H2O → Cytosine + D-Ribose  (cytosol)
   Genes: k141_146_52 or k141_36_1

40. Diacetylchitobiose-6-phosphate hydrolase (DC6PH)
   Diacetylchitobiose-6-phosphate + H2O → N-Acetyl-D-glucosamine 6-phosphate + N-Acetyl-D-glucosamine  (cytosol)

41. 2-dehydro-3-deoxygluconokinase (DDGLK), EC 2.7.1.178, 2.7.1.45
   2-Dehydro-3-deoxy-D-gluconate + ATP → 2-Dehydro-3-deoxy-D-gluconate 6-phosphate + ADP + H+  (cytosol)
   Genes: k141_160_2

42. 2,5-diketo-D-gluconate reductase (DKGLCNR1)
   2,5-diketo-D-gluconate + H+ + Nicotinamide adenine dinucleotide phosphate - reduced → 2-Dehydro-L-gulonate + Nicotinamide adenine dinucleotide phosphate  (cytosol)
   Genes: k141_130_35 or k141_14_74 or k141_88_44

43. 2-dehydro-L-gulonate reductase (NADH) (2DGULRx)
   2-Dehydro-L-gulonate + H+ + Nicotinamide adenine dinucleotide - reduced → L-Idonate + Nicotinamide adenine dinucleotide  (cytosol)
   Genes: k141_21_3

44. L-idonate 5-dehydrogenase (IDOND), EC 1.1.1.264, 1.1.1.366
   5-Dehydro-D-gluconate + H+ + Nicotinamide adenine dinucleotide - reduced ⇌ L-Idonate + Nicotinamide adenine dinucleotide  (cytosol)

45. 2-dehydro-L-gulonate reductase (NADPH) (2DGULRy)
   2-Dehydro-L-gulonate + H+ + Nicotinamide adenine dinucleotide phosphate - reduced → L-Idonate + Nicotinamide adenine dinucleotide phosphate  (cytosol)
   Genes: k141_21_3

46. 2,5-diketo-D-gluconate reductase (NADH) (DKGLCNR2x)
   2,5-diketo-D-gluconate + H+ + Nicotinamide adenine dinucleotide - reduced → 5-Dehydro-D-gluconate + Nicotinamide adenine dinucleotide  (cytosol)
   Genes: k141_21_3

47. 5-dehydro-D-gluconate reductase (5DGLCNR), EC 1.1.1.69
   5-Dehydro-D-gluconate + H+ + Nicotinamide adenine dinucleotide phosphate - reduced → D-Gluconate + Nicotinamide adenine dinucleotide phosphate  (cytosol)
   Genes: k141_10_25

48. 2,5-diketo-D-gluconate reductase (NADPH) (DKGLCNR2y), EC 1.1.1.215
   2,5-diketo-D-gluconate + H+ + Nicotinamide adenine dinucleotide phosphate - reduced → 5-Dehydro-D-gluconate + Nicotinamide adenine dinucleotide phosphate  (cytosol)
   Genes: k141_21_3

49. Deoxyribokinase (DRBK), EC 2.7.1.15
   ATP + Deoxyribose → 2-Deoxy-D-ribose 5-phosphate + ADP + H+  (cytosol)
   Genes: k141_129_1 or k141_33_21

50. Deoxyribose-phosphate aldolase (DRPA), EC 4.1.2.4
   2-Deoxy-D-ribose 5-phosphate → Acetaldehyde + Glyceraldehyde 3-phosphate  (cytosol)

51. D-fructose 1-phosphate phosphatase (F1PP)
   D-Fructose 1-phosphate + H2O → D-Fructose + Phosphate  (cytosol)
   Genes: k141_118_17 or k141_18_32 or k141_79_59

52. L-fuculose 1-phosphate aldolase (FCLPA), EC 4.1.2.17
   L-Fuculose 1-phosphate ⇌ Dihydroxyacetone phosphate + L-Lactaldehyde  (cytosol)
   Genes: k141_89_20

53. Alkaline phosphatase (ALKP), EC 3.1.3.1, 3.1.3.2
   Dihydroxyacetone phosphate + H2O → Dihydroxyacetone + Phosphate  (cytosol)
   Genes: k141_101_63 or k141_18_32

54. Dihydroxyacetone phosphotransferase (DHAPT), EC 2.7.1.121
   Dihydroxyacetone + Phosphoenolpyruvate → Dihydroxyacetone phosphate + Pyruvate  (cytosol)
   Genes: k141_112_33 or k141_58_34

55. Glycerol-3-phosphate dehydrogenase (NADP) (G3PD2), EC 1.1.1.94
   Glycerol 3-phosphate + Nicotinamide adenine dinucleotide phosphate ⇌ Dihydroxyacetone phosphate + H+ + Nicotinamide adenine dinucleotide phosphate - reduced  (cytosol)
   Genes: k141_112_15 or k141_58_15

56. Lacaldehyde reductase (S-propane-1,2-diol forming) (LCARSyi)
   H+ + L-Lactaldehyde + Nicotinamide adenine dinucleotide phosphate - reduced → (S)-Propane-1,2-diol + Nicotinamide adenine dinucleotide phosphate  (cytosol)
   Genes: k141_51_130

57. Beta-fructofuranosidase (FFSD), EC 3.2.1.26
   H2O + Sucrose 6-phosphate → D-Fructose + D-Glucose 6-phosphate  (cytosol)
   Genes: k141_88_36 or k141_95_22

58. Glycerol 2-phosphate phosphatase (periplasmic) (G2PPpp), EC 3.1.3.19
   Glycerol 2-phosphate + H2O → Glycerol + Phosphate  (periplasm)
   Genes: k141_18_26

59. Glycerol-3-phosphatase (G3PT), EC 3.1.3.2, 3.1.3.21
   Glycerol 3-phosphate + H2O → Glycerol + Phosphate  (cytosol)
   Genes: k141_84_77

60. A-galactosidase (melibiose) (GALS3), EC 3.2.1.22
   H2O + Melibiose → D-Galactose + D-Glucose  (cytosol)
   Genes: k141_14_32 or k141_18_12 or k141_83_8

61. Galactokinase (GALKr), EC 2.7.1.6
   ATP + D-Galactose ⇌ ADP + Alpha-D-Galactose 1-phosphate + H+  (cytosol)
   Genes: k141_14_1 or k141_27_9 or k141_7_30

62. UDPglucose--hexose-1-phosphate uridylyltransferase (UGLT), EC 2.7.7.12
   Alpha-D-Galactose 1-phosphate + UDPglucose ⇌ D-Glucose 1-phosphate + UDPgalactose  (cytosol)
   Genes: k141_14_2

63. Maltodextrin phosphorylase (maltopentaose) (MLTP1), EC 2.4.1.1
   Maltopentaose + Phosphate ⇌ D-Glucose 1-phosphate + Maltotetraose  (cytosol)
   Genes: k141_148_8

64. Maltodextrin phosphorylase (maltohexaose) (MLTP2), EC 2.4.1.1
   Maltohexaose + Phosphate ⇌ D-Glucose 1-phosphate + Maltopentaose  (cytosol)
   Genes: k141_148_8

65. Maltodextrin phosphorylase (maltoheptaose) (MLTP3), EC 2.4.1.1
   Maltoheptaose + Phosphate ⇌ D-Glucose 1-phosphate + Maltohexaose  (cytosol)
   Genes: k141_148_8

66. Amylomaltase (maltohexaose) (AMALT4), EC 2.4.1.25
   Maltose + Maltohexaose → D-Glucose + Maltoheptaose  (cytosol)
   Genes: k141_101_71 or k141_161_7

67. Maltodextrin glucosidase (maltoheptaose) (MLTG5), EC 3.2.1.20
   H2O + Maltoheptaose → D-Glucose + Maltohexaose  (cytosol)
   Genes: k141_14_32 or k141_18_12 or k141_83_3

68. Maltodextrin glucosidase (maltohexaose) (MLTG4), EC 3.2.1.20
   H2O + Maltohexaose → D-Glucose + Maltopentaose  (cytosol)
   Genes: k141_14_32 or k141_18_12 or k141_83_3

69. Amylomaltase (maltopentaose) (AMALT3), EC 2.4.1.25
   Maltose + Maltopentaose → D-Glucose + Maltohexaose  (cytosol)
   Genes: k141_101_71 or k141_161_7

70. Maltodextrin glucosidase (maltopentaose) (MLTG3), EC 3.2.1.20, 3.2.1.74
   H2O + Maltopentaose → D-Glucose + Maltotetraose  (cytosol)
   Genes: k141_14_32 or k141_18_12 or k141_83_3

71. Amylomaltase (maltotetraose) (AMALT2), EC 2.4.1.25
   Maltose + Maltotetraose → D-Glucose + Maltopentaose  (cytosol)
   Genes: k141_101_71 or k141_161_7

72. Maltodextrin glucosidase (maltotetraose) (MLTG2)
   H2O + Maltotetraose → D-Glucose + Maltotriose  (cytosol)
   Genes: k141_14_32 or k141_18_12 or k141_83_3

73. Amylomaltase (maltotriose) (AMALT1), EC 2.4.1.25
   Maltose + Maltotriose → D-Glucose + Maltotetraose  (cytosol)
   Genes: k141_101_71 or k141_161_7

74. Maltodextrin glucosidase (maltotriose) (MLTG1), EC 3.2.1.20
   H2O + Maltotriose → D-Glucose + Maltose  (cytosol)
   Genes: k141_100_12 or k141_14_32 or k141_18_12 or k141_83_3

75. Maltose trehalose isomerase (MTI), EC 5.4.99.16
   Trehalose ⇌ Maltose  (cytosol)
   Genes: k141_101_41 or k141_101_78 or k141_83_3

76. UDPglucose 4-epimerase (UDPG4E), EC 5.1.3.2
   UDPglucose ⇌ UDPgalactose  (cytosol)
   Genes: k141_129_8 or k141_159_33 or k141_73_33

77. Galactitol-1-phosphate dehydrogenase (GLTPD), EC 1.1.1.251
   Galactitol 1-phosphate + Nicotinamide adenine dinucleotide ⇌ H+ + Nicotinamide adenine dinucleotide - reduced + D-Tagatose 6-phosphate  (cytosol)
   Genes: k141_164_11 or k141_51_130

78. Hydroxypyruvate isomerase (HPYRI), EC 5.3.1.22
   Hydroxypyruvate ⇌ 2-Hydroxy-3-oxopropanoate  (cytosol)

79. Hydroxypyruvate reductase (NADH) (HPYRRx), EC 1.1.1.26, 1.1.1.29, 1.1.1.81
   H+ + Hydroxypyruvate + Nicotinamide adenine dinucleotide - reduced → (R)-Glycerate + Nicotinamide adenine dinucleotide  (cytosol)
   Genes: k141_142_15 or k141_142_20 or k141_153_6 or k141_161_4 or k141_21_3

80. Hydroxypyruvate reductase (NADPH) (HPYRRy), EC 1.1.1.79, 1.1.1.81
   H+ + Hydroxypyruvate + Nicotinamide adenine dinucleotide phosphate - reduced → (R)-Glycerate + Nicotinamide adenine dinucleotide phosphate  (cytosol)
   Genes: k141_142_15 or k141_161_4 or k141_21_3

81. B-galactosidase (LACZ), EC 3.2.1.108, 3.2.1.23
   H2O + Lactose → D-Galactose + D-Glucose  (cytosol)
   Genes: k141_100_20 or k141_101_48 or k141_140_9 or k141_146_2 or k141_5_7

82. B-galactosidase (LACZpp), EC 3.2.1.108, 3.2.1.23
   H2O + Lactose → D-Galactose + D-Glucose  (periplasm)
   Genes: k141_140_5

83. Malate decarboxylating oxidoreductase (decarboxylating) (MALDDH), EC 1.1.1.83
   D-Malate + Nicotinamide adenine dinucleotide → CO2 + Nicotinamide adenine dinucleotide - reduced + Pyruvate  (cytosol)
   Genes: k141_14_10 or k141_7_21

84. 3-Methylbutanoyl-CoA:(acceptor) 2,3-oxidoreductase (MBCOAi), EC 1.3.8.4, 1.3.8.7, 1.3.99.10
   Flavin adenine dinucleotide oxidized + Isovaleryl-CoA ⇌ 3-Methylbut-2-enoyl-CoA + Flavin adenine dinucleotide reduced  (cytosol)

85. 2-methylcitrate dehydratase (MCITD), EC 4.2.1.79
   2-Methylcitrate → Cis-2-Methylaconitate + H2O  (cytosol)

86. 2-methylisocitrate dehydratase (MICITDr), EC 4.2.1.99
   Cis-2-Methylaconitate + H2O ⇌ Methylisocitrate  (cytosol)
   Genes: k141_127_31 or k141_162_49

87. Methylmalonyl-CoA decarboxylase (MMCD), EC 4.1.1.41, 4.1.1.9
   H+ + (S)-Methylmalonyl-CoA → CO2 + Propanoyl-CoA  (cytosol)
   Genes: k141_105_14

88. Phosphate acetyltransferase (PTA2), EC 2.3.1.222, 2.3.1.8
   Phosphate + Propanoyl-CoA → Coenzyme A + Propanoyl phosphate  (cytosol)
   Genes: k141_51_2 or k141_67_2

89. Propionate kinase (PPAKr), EC 2.7.2.15
   ADP + Propanoyl phosphate ⇌ ATP + Propionate (n-C3:0)  (cytosol)
   Genes: k141_51_3 or k141_67_3

90. 2-Oxobutanoate formate lyase (OBTFL), EC 2.3.1.54
   2-Oxobutanoate + Coenzyme A → Formate + Propanoyl-CoA  (cytosol)
   Genes: k141_11_13 or k141_9_5 or (k141_118_12 and k141_118_13) or (k141_118_12 and k141_11_13) or (k141_118_12 and k141_118_13 and k141_11_13)

91. Formyl-CoA Transferase (FORCT), EC 2.8.3.16
   Formyl-CoA(4-) + Oxalate ⇌ Formate + Oxalyl-CoA  (cytosol)
   Genes: k141_133_4

92. Oxalyl-CoA decarboxylase (OXCDC), EC 4.1.1.8
   H+ + Oxalyl-CoA → CO2 + Formyl-CoA(4-)  (cytosol)
   Genes: k141_133_6

93. Phosphoglycolate phosphatase (PGLYCP), EC 3.1.3.18
   2-Phosphoglycolate + H2O → Glycolate + Phosphate  (cytosol)
   Genes: k141_101_56 or k141_18_32 or k141_79_59

94. Phosphomannomutase (PMANM), EC 5.4.2.8
   D-Mannose 1-phosphate ⇌ D-Mannose 6-phosphate  (cytosol)
   Genes: k141_150_5 or k141_42_14 or k141_54_19 or k141_67_31

95. Mannose 6-phosphate phosphatase (MN6PP)
   H2O + D-Mannose 6-phosphate → D-Mannose + Phosphate  (cytosol)
   Genes: k141_118_17 or k141_84_77

96. Hexokinase (D-mannose:ATP) (HEX4), EC 2.7.1.1, 2.7.1.7
   ATP + D-Mannose → ADP + H+ + D-Mannose 6-phosphate  (cytosol)
   Genes: k141_101_36

97. Propane-1,2-diol:NADP+ 1-oxidoreductase (PPDOy), EC 1.1.1
   H+ + D-Lactaldehyde + Nicotinamide adenine dinucleotide phosphate - reduced → (R)-Propane-1,2-diol + Nicotinamide adenine dinucleotide phosphate  (cytosol)
   Genes: k141_130_35 or k141_14_74 or k141_51_130 or k141_88_44

98. Ribose 5-phosphate phosphatase (R5PPpp)
   H2O + Alpha-D-Ribose 5-phosphate → Phosphate + D-Ribose  (periplasm)
   Genes: k141_18_26

99. Ribulose-5-Phosphate Phosphatase (RU5PP)
   H2O + D-Ribulose 5-phosphate → Phosphate + D-Ribulose  (cytosol)
   Genes: k141_79_59

100. Sucrose hydrolyzing enzyme (SUCR), EC 2.4.1.10, 2.4.1.4, 2.4.1.9, 3.2.1.10, 3.2.1.20, 3.2.1.26, 3.2.1.48
   H2O + Sucrose → D-Fructose + D-Glucose  (cytosol)
   Genes: k141_83_3 or k141_88_36 or k141_95_22

101. Trehalose-6-phosphate hydrolase (TRE6PH), EC 3.2.1.122, 3.2.1.93
   H2O + Alpha,alpha'-Trehalose 6-phosphate → D-Glucose 6-phosphate + D-Glucose  (cytosol)
   Genes: k141_101_41 or k141_83_3

102. Uridine hydrolase (URIH), EC 3.2.2.3
   H2O + Uridine → D-Ribose + Uracil  (cytosol)
   Genes: k141_146_52 or k141_36_1

103. Xylose isomerase (XYLI1), EC 5.3.1.5
   D-Xylose ⇌ D-Xylulose  (cytosol)
   Genes: k141_159_2 or k141_73_2

104. Xylulokinase (XYLK), EC 2.7.1.17
   ATP + D-Xylulose → ADP + H+ + D-Xylulose 5-phosphate  (cytosol)
   Genes: k141_130_21 or k141_75_39 or k141_84_103

Genes: k141_33_28, k141_150_8, k141_21_3, k141_10_25, k141_18_12, k141_28_1, k141_100_26, k141_146_52, k141_36_1, k141_100_14, k141_101_33, k141_146_43, k141_159_22, k141_51_130, k141_146_51, k141_161_16, k141_164_15, k141_73_21, k141_101_63, k141_18_32, k141_101_71, k141_161_7, k141_75_38, k141_84_102, k141_84_95, k141_130_23, k141_89_21, k141_108_37, k141_130_37, k141_159_23, k141_73_22, k141_160_2, k141_112_33, k141_58_34, k141_130_35, k141_14_74, k141_88_44, k141_129_1, k141_33_21, k141_118_17, k141_79_59, k141_84_77, k141_89_20, k141_88_36, k141_95_22, k141_133_4, k141_18_26, k141_112_15, k141_58_15, k141_101_34, k141_14_1, k141_27_9, k141_7_30, k141_14_32, k141_83_8, k141_164_11, k141_112_5, k141_89_19, k141_101_56, k141_101_36, k141_82_70, k141_142_15, k141_142_20, k141_153_6, k141_161_4, k141_100_20, k141_101_48, k141_140_9, k141_146_2, k141_5_7, k141_140_5, k141_14_10, k141_7_21, k141_51_32, k141_67_69, k141_127_31, k141_162_49, k141_100_12, k141_83_3, k141_148_8, k141_105_14, k141_101_41, k141_101_78, k141_11_13, k141_9_5, k141_118_12, k141_118_13, k141_133_6, k141_150_5, k141_42_14, k141_49_22, k141_54_19, k141_67_31, k141_51_3, k141_67_3, k141_51_2, k141_67_2, k141_130_21, k141_67_110, k141_129_8, k141_159_33, k141_73_33, k141_14_2, k141_40_2, k141_159_2, k141_73_2, k141_75_39, k141_84_103